A KEGG organism pathway
Organism: Geobacillus thermocatenulatus (Prokaryotes > Bacteria > Bacilli > Geobacillus)
Derived from the reference map by orthology, which does not show that the pathway is active here.

## Reaction sequence 1
Step 1: D-Fructose 6-phosphate => D-Glucosamine 6-phosphate. L-Glutamine + D-Fructose 6-phosphate <=> L-Glutamate + D-Glucosamine 6-phosphate (R00768, EC 2.6.1.16). Catalysed by glutamine---fructose-6-phosphate transaminase (isomerizing): GT3921_00515.
Step 2: D-Glucosamine 6-phosphate => alpha-D-Glucosamine 1-phosphate. alpha-D-Glucosamine 1-phosphate <=> D-Glucosamine 6-phosphate (R02060, EC 5.4.2.10). Catalysed by phosphoglucosamine mutase: GT3921_00520.
Step 3: alpha-D-Glucosamine 1-phosphate => N-Acetyl-alpha-D-glucosamine 1-phosphate. Acetyl-CoA + alpha-D-Glucosamine 1-phosphate <=> CoA + N-Acetyl-alpha-D-glucosamine 1-phosphate (R05332, EC 2.3.1.157). Catalysed by bifunctional UDP-N-acetylglucosamine pyrophosphorylase / glucosamine-1-phosphate N-acetyltransferase: GT3921_01185.
Step 4: N-Acetyl-alpha-D-glucosamine 1-phosphate => UDP-N-acetyl-alpha-D-glucosamine. UTP + N-Acetyl-alpha-D-glucosamine 1-phosphate <=> Diphosphate + UDP-N-acetyl-alpha-D-glucosamine (R00416, EC 2.7.7.23). Catalysed by bifunctional UDP-N-acetylglucosamine pyrophosphorylase / glucosamine-1-phosphate N-acetyltransferase: GT3921_01185.
Step 5: UDP-N-acetyl-alpha-D-glucosamine => UDP-N-acetyl-3-(1-carboxyvinyl)-D-glucosamine. Phosphoenolpyruvate + UDP-N-acetyl-alpha-D-glucosamine <=> UDP-N-acetyl-3-(1-carboxyvinyl)-D-glucosamine + Orthophosphate (R00660, EC 2.5.1.7). Catalysed by UDP-N-acetylglucosamine 1-carboxyvinyltransferase: GT3921_02040, GT3921_02240.
Step 6: UDP-N-acetyl-3-(1-carboxyvinyl)-D-glucosamine => UDP-N-acetylmuramate. UDP-N-acetylmuramate + NAD+ <=> UDP-N-acetyl-3-(1-carboxyvinyl)-D-glucosamine + NADH + H+ (R03191, EC 1.3.1.98). Catalysed by UDP-N-acetylmuramate dehydrogenase: GT3921_14845. Alternatively: UDP-N-acetylmuramate + NADP+ <=> UDP-N-acetyl-3-(1-carboxyvinyl)-D-glucosamine + NADPH + H+ (R03192, EC 1.3.1.98). Catalysed by UDP-N-acetylmuramate dehydrogenase: GT3921_14845.

## Reaction sequence 2
Step 1: D-Glucose 1-phosphate => dTDP-glucose. dTTP + D-Glucose 1-phosphate <=> Diphosphate + dTDP-glucose (R02328, EC 2.7.7.24). Catalysed by glucose-1-phosphate thymidylyltransferase: GT3921_03060.
Step 2: dTDP-glucose => dTDP-4-oxo-6-deoxy-D-glucose. dTDP-glucose <=> dTDP-4-oxo-6-deoxy-D-glucose + H2O (R06513, EC 4.2.1.46). Catalysed by dTDP-glucose 4,6-dehydratase: GT3921_03070.
Step 3: dTDP-4-oxo-6-deoxy-D-glucose <=> dTDP-4-dehydro-beta-L-rhamnose (R06514, EC 5.1.3.13). Catalysed by dTDP-4-dehydrorhamnose 3,5-epimerase: GT3921_03065.
Step 4: dTDP-4-dehydro-beta-L-rhamnose => dTDP-L-rhamnose. dTDP-L-rhamnose + NADP+ <=> dTDP-4-dehydro-beta-L-rhamnose + NADPH + H+ (R02777, EC 1.1.1.133). Catalysed by dTDP-4-dehydrorhamnose reductase: GT3921_03075.

## Reaction sequence 3
Step 1: alpha-D-Glucose => alpha-D-Glucose 6-phosphate. ATP + alpha-D-Glucose <=> ADP + alpha-D-Glucose 6-phosphate (R01786, EC 2.7.1.2). Catalysed by glucokinase: GT3921_07255.
Step 2: alpha-D-Glucose 6-phosphate => D-Glucose 1-phosphate. D-Glucose 1-phosphate <=> alpha-D-Glucose 6-phosphate (R00959, EC 5.4.2.2). Catalysed by phosphoglucomutase: GT3921_16590; phosphomannomutase / phosphoglucomutase: GT3921_17385.
Step 3: D-Glucose 1-phosphate => UDP-glucose. UTP + D-Glucose 1-phosphate <=> Diphosphate + UDP-glucose (R00289, EC 2.7.7.9). Catalysed by UTP--glucose-1-phosphate uridylyltransferase: GT3921_02330, GT3921_02470, GT3921_03035.

## Reaction sequence 4
Step 1: D-Fructose 6-phosphate <=> D-Mannose 6-phosphate. D-Mannose 6-phosphate <=> D-Fructose 6-phosphate (R00772, EC 5.3.1.8). Catalysed by mannose-6-phosphate isomerase: GT3921_01645.
Step 2: D-Mannose 6-phosphate <=> D-Mannose 1-phosphate (R01818, EC 5.4.2.8). Catalysed by phosphomannomutase / phosphoglucomutase: GT3921_17385.
Step 3: D-Mannose 1-phosphate => GDP-mannose. GTP + D-Mannose 1-phosphate <=> Diphosphate + GDP-mannose (R00885, EC 2.7.7.13). Catalysed by mannose-1-phosphate guanylyltransferase: GT3921_17400; mannose-1-phosphate guanylyltransferase: GT3921_03115.

## Reaction sequence 5
Step 1: alpha-D-Galactose => alpha-D-Galactose 1-phosphate. ATP + alpha-D-Galactose <=> ADP + alpha-D-Galactose 1-phosphate (R01092, EC 2.7.1.6). Catalysed by galactokinase: GT3921_08745.
Step 2: alpha-D-Galactose 1-phosphate => UDP-alpha-D-galactose. UDP-glucose + alpha-D-Galactose 1-phosphate <=> D-Glucose 1-phosphate + UDP-alpha-D-galactose (R00955, EC 2.7.7.12). Catalysed by UDPglucose--hexose-1-phosphate uridylyltransferase: GT3921_08755.

## Reaction sequence 6
Step 1: UDP-glucose => UDP-glucuronate. UDP-glucose + H2O + 2 NAD+ <=> UDP-glucuronate + 2 NADH + 2 H+ (R00286, EC 1.1.1.22). Catalysed by UDPglucose 6-dehydrogenase: GT3921_02595, GT3921_15215.
Step 2: UDP-glucuronate <=> UDP-D-galacturonate (R01385, EC 5.1.3.6). Catalysed by UDP-glucuronate 4-epimerase: GT3921_06035.

## Reaction sequence 7
Step 1: UDP-glucose <=> UDP-alpha-D-galactose (R00291, EC 5.1.3.2). Catalysed by UDP-glucose 4-epimerase: GT3921_02350, GT3921_08750.
Step 2: UDP-alpha-D-galactose <=> UDP-alpha-D-galactofuranose (R00505, EC 5.4.99.9). Catalysed by UDP-galactopyranose mutase: GT3921_03475.

## Reaction sequence 8 (genes listed for only part of it)
Step 1: UDP-N-acetyl-alpha-D-glucosamine => UDP-N-acetyl-2-amino-2-deoxy-D-glucuronate. UDP-N-acetyl-alpha-D-glucosamine + 2 NAD+ + H2O <=> UDP-N-acetyl-2-amino-2-deoxy-D-glucuronate + 2 NADH + 2 H+ (R00421, EC 1.1.1.136). Catalysed by UDP-N-acetyl-D-glucosamine dehydrogenase: GT3921_03255.
Step 2: UDP-N-acetyl-2-amino-2-deoxy-D-glucuronate => UDP-2-acetamido-2-deoxy-alpha-D-ribo-hex-3-uluronate. UDP-N-acetyl-2-amino-2-deoxy-D-glucuronate + NAD+ <=> UDP-2-acetamido-2-deoxy-alpha-D-ribo-hex-3-uluronate + NADH + H+ (R10140, EC 1.1.1.335). Catalysed by UDP-N-acetyl-2-amino-2-deoxyglucuronate dehydrogenase: GT3921_03250.
Step 3: UDP-2-acetamido-2-deoxy-alpha-D-ribo-hex-3-uluronate => UDP-2-acetamido-3-amino-2,3-dideoxy-alpha-D-glucuronate. Reaction R10141. No gene is listed for this step.
Step 4: UDP-2-acetamido-3-amino-2,3-dideoxy-alpha-D-glucuronate => UDP-2,3-diacetamido-2,3-dideoxy-alpha-D-glucuronate. Reaction R10100. No gene is listed for this step.
Step 5: UDP-2,3-diacetamido-2,3-dideoxy-alpha-D-glucuronate <=> UDP-2,3-diacetamido-2,3-dideoxy-alpha-D-mannuronate (R09600, EC 5.1.3.23). Catalysed by UDP-GlcNAc3NAcA epimerase: GT3921_03270.

## Further reactions
D-Glucose 1-phosphate => ADP-glucose. ATP + D-Glucose 1-phosphate <=> Diphosphate + ADP-glucose (R00948, EC 2.7.7.27). Catalysed by glucose-1-phosphate adenylyltransferase: GT3921_05000.
alpha-D-Glucose 6-phosphate <=> D-Fructose 6-phosphate (R13199, EC 5.3.1.9). Catalysed by glucose-6-phosphate isomerase: GT3921_04475.
UDP-L-arabinose <=> UDP-L-arabinofuranose (R09009, EC 5.4.99.9). Catalysed by UDP-galactopyranose mutase: GT3921_03475.
D-Fructose => D-Fructose 6-phosphate. ATP + D-Fructose <=> ADP + D-Fructose 6-phosphate (R00760, EC 2.7.1.4). Catalysed by fructokinase: GT3921_02925.

Name of this pathway: Biosynthesis of nucleotide sugars - Geobacillus thermocatenulatus
KEGG pathway gtm01250
Class: Pathway map

## Modules complete in this genome
UDP-Glc biosynthesis, Glc => UDP-Glc (M00549)
UDP-Gal biosynthesis, Gal => UDP-Gal (M00554)
dTDP-L-Rha biosynthesis, Glc-1P => dTDP-L-Rha (M00793)
UDP-GlcNAc biosynthesis, prokaryotes, Fru-6P => UDP-GlcNAc (M00909)
UDP-MurNAc biosynthesis, Fru-6P => UDP-MurNAc (M00995)
UDP-GlcA/GalA biosynthesis, UDP-Glc => UDP-GlcA => UDP-GalA (M00999)
UDP-Galf biosynthesis, UDP-Glc => UDP-Galf (M01004)
GDP-Man biosynthesis, Fru-6P => GDP-Man (M01000)
